Glutathione metabolism in Escherichia coli P0305260 7
Subsystem of AGORA2 Escherichia coli P0305260 7, a genome-scale metabolic model of Escherichia coli P0305260 7, version 2.01. It holds 8 reactions and 13 genes.

- L-3-Cyanoalanine + L-glutamate + H+ <-> gamma-Glutamyl-beta-cyanoalanine + H2O in the cytosol. (5-Glutamyl)-peptide:amino-acid 5-glutamyltransferase (EC 2.3.2.2), encoded by ECP03052607_RS18570. MetaNetX MNXR74185.
- L-3-Cyanoalanine + L-glutamate + 2 H+ -> gamma-Glutamyl-3-aminopropiononitrile + CO2 + H2O in the cytosol. (5-Glutamyl)-peptide:amino-acid 5-glutamyltransferase (EC 2.3.2.2), encoded by ECP03052607_RS18570. MetaNetX MNXR79647.
- L-cysteinylglycine + H2O -> L-cysteine + Glycine in the cytosol. Alanyl Aminopeptidase (Cys-Gly) (EC 3.4.11.1, 3.4.11.2, 3.4.11.23, 3.4.13.-, 3.4.13.18), encoded by ECP03052607_RS00785 or ECP03052607_RS23080 or ECP03052607_RS13125 or ECP03052607_RS05140 or ECP03052607_RS01455 or ECP03052607_RS04595 or ECP03052607_RS13840 or (ECP03052607_RS04595 or ECP03052607_RS23465). Rhea 28786; KEGG R00899; MetaNetX MNXR95828.
- ATP + L-cysteine + L-glutamate -> ADP + gamma-L-Glutamyl-L-cysteine + H+ + phosphate in the cytosol. Gamma-Glutamylcysteine Synthetase (EC 6.3.2.2), encoded by ECP03052607_RS14570. Rhea 13288; KEGG R00894; MetaNetX MNXR100074.
- ATP + gamma-L-Glutamyl-L-cysteine + Glycine -> ADP + Reduced glutathione + H+ + phosphate in the cytosol. Glutathione Synthetase (EC 6.3.2.3), encoded by ECP03052607_RS15985. Rhea 13560; KEGG R00497; MetaNetX MNXR100450.
- 2 Reduced glutathione + Hydrogen peroxide -> Oxidized glutathione + 2 H2O in the cytosol. Glutathione Peroxidase (EC 1.11.1.9), encoded by ECP03052607_RS09375. MetaNetX MNXR2828.
- 2 Reduced glutathione + NADP+ <-> Oxidized glutathione + H+ + NADPH in the cytosol. glutathione disulfide reductase (EC 1.8.1.7), encoded by ECP03052607_RS18845. MetaNetX MNXR2826.
- L-cysteinylglycine + L-glutamate -> Reduced glutathione + H2O in the cytosol. Gamma-glutamyltransferase (EC 2.3.2.2), encoded by ECP03052607_RS18570. MetaNetX MNXR31648.